Reactions with no subsystem in an organism or community that the file does not name (part 1 of 2)
Subsystem of Opt171101_1.gapfilled (migp11/consistency-analysis), a genome-scale metabolic model of an organism or community that the file does not name. It holds 278 reactions and 166 genes.

reaction | equation | compartment | EC | gene rule | PMID
rxn10822: L-arabinose transport via ABC system | H2O [cytosol] + D-Arabinose [extracellular] + ATP [cytosol] => D-Arabinose [cytosol] + ADP [cytosol] + Phosphate [cytosol] + H+ [cytosol] | several | - | MODULAR_GAPFILLING | -
rxn01151: 3-Deoxy-D-manno-octulosonate D-arabinose-lyase | KDO <=> D-Arabinose + Pyruvate | cytosol | 4.1.2.23 | MODULAR_GAPFILLING | -
rxn05655: sucrose transport via PEP:Pyr PTS | Phosphoenolpyruvate [cytosol] + Sucrose [extracellular] <=> Pyruvate [cytosol] + 6-Phosphosucrose [cytosol] | several | - | peg.1565 | -
rxn05647: salicin transport via PEP:Pyr PTS | Salicin [extracellular] + Phosphoenolpyruvate [cytosol] <=> Pyruvate [cytosol] + Salicin-6P [cytosol] | several | - | peg.505 | -
rxn10183: N-acetyl-D-mannosamine transport via PTS | N-Acetyl-D-mannosamine [extracellular] + Phosphoenolpyruvate [cytosol] <=> Pyruvate [cytosol] + N-Acetylmannosamine 6-phosphate [cytosol] | several | - | MODULAR_GAPFILLING | -
rxn09992: Salicin 6-phosphate glucohydrolase | H2O + Salicin-6P <=> D-glucose-6-phosphate + Saligenin | cytosol | - | (peg.276 and peg.646) or (peg.506 and peg.646) | -
rxn03482: Salicin 6-phosphate glucohydrolase | H2O + Salicin-6P <=> beta-D-Glucose 6-phosphate + Saligenin | cytosol | 3.2.1.86 | (peg.276 and peg.646) or (peg.506 and peg.646) | -
rxn05472: 2-(hydroxymethyl)phenol transport in/out via proton symport | Saligenin [extracellular] + H+ [extracellular] <=> Saligenin [cytosol] + H+ [cytosol] | several | - | MODULAR_GAPFILLING | -
EFFLUX_cpd15665_c | 0.001 Peptidoglycan polymer (n subunits) => 0.001 Peptidoglycan polymer (n-1 subunits) | cytosol | - | MODULAR_GAPFILLING | -
rxn05613: L-methionine S-oxide transport via ABC system | L-Methionine S-oxide [extracellular] + H2O [cytosol] + ATP [cytosol] => L-Methionine S-oxide [cytosol] + Phosphate [cytosol] + ADP [cytosol] + H+ [cytosol] | several | - | peg.147 and peg.149 and peg.150 | -
EFFLUX_cpd15667_c | 0.001 glycerol teichoic acid (n=45), linked, unsubstituted => 0.001 Peptidoglycan polymer (n-1 subunits) | cytosol | - | MODULAR_GAPFILLING | -
rxn05614: L-methionine R-oxide transport via ABC system | L-methionine R-oxide [extracellular] + H2O [cytosol] + ATP [cytosol] => ADP [cytosol] + L-methionine R-oxide [cytosol] + H+ [cytosol] + Phosphate [cytosol] | several | - | peg.147 and peg.149 and peg.150 | -
rxn09940: L-methionine R-oxide reductase (trdrd) | trdrd + L-methionine R-oxide => H2O + trdox + 2-Amino-4-(methylthio)butyric acid | cytosol | - | MODULAR_GAPFILLING | -
EFFLUX_cpd00060_c | 2-Amino-4-(methylthio)butyric acid (cpd00060_c) => 2-Amino-4-(methylthio)butyric acid (cpd00060_c_boundary) | cytosol | - | MODULAR_GAPFILLING | -
rxn00457: L-Methionine racemase | 2-Amino-4-(methylthio)butyric acid <=> D-Methionine | cytosol | 5.1.1.2 | MODULAR_GAPFILLING | -
rxn05296: Protein synthesis (B. subtilis) | 0.5051 L-Alanine + 0.3041 L-Proline + 0.2801 L-Aspartate + 0.2145 2-Amino-4-(methylthio)butyric acid + 0.5107 L-Isoleucine + 0.7723 Glycine + 0.5807 L-Valine + 0.2801 L-Asparagine + 0.3329 L-Phenylalanine + 0.1546 L-Histidine + 0.4928 L-Glutamine + 0.1073 L-Cysteine + 0.4928 DL-Glutaminic acid + 0.6114 L-Lysine + 0.1028 alpha-Amino-beta-(3-indolyl)-propionic acid + 0.4091 DL-Serine_C3H7NO3 + 0.3526 L-Threonine + 0.2097 DL-Tyrosine_C9H11NO3 + 0.3653 L-Arginine + 0.6555 L-Leucine => Protein | cytosol | - | (peg.10 and peg.1012 and peg.1170 and peg.1211 and peg.1327 and peg.1328 and peg.1393 and peg.1395 and peg.1396 and peg.1466 and peg.1501 and peg.1578 and peg.1805 and peg.1820 and peg.187 and peg.1878 and peg.188 and peg.1887 and peg.189 and peg.190 and peg.1907 and peg.191 and peg.192 and peg.1921 and peg.1928 and peg.194 and peg.195 and peg.196 and peg.197 and peg.198 and peg.199 and peg.200 and peg.2006 and peg.201 and peg.2017 and peg.202 and peg.203 and peg.2031 and peg.204 and peg.205 and peg.206 and peg.207 and peg.208 and peg.212 and peg.2129 and peg.213 and peg.214 and peg.2140 and peg.2145 and peg.216 and peg.2213 and peg.2293 and peg.2298 and peg.243 and peg.248 and peg.249 and peg.271 and peg.272 and peg.393 and peg.395 and peg.398 and peg.509 and peg.519 and peg.556 and peg.626 and peg.682 and peg.740 and peg.78 and peg.862 and peg.863) or (peg.10 and peg.1012 and peg.1170 and peg.1211 and peg.1327 and peg.1328 and peg.1393 and peg.1395 and peg.1396 and peg.1466 and peg.1501 and peg.1578 and peg.1805 and peg.187 and peg.1878 and peg.188 and peg.1887 and peg.189 and peg.190 and peg.1907 and peg.191 and peg.192 and peg.1921 and peg.1928 and peg.194 and peg.1940 and peg.1941 and peg.195 and peg.196 and peg.197 and peg.198 and peg.199 and peg.200 and peg.2006 and peg.201 and peg.2017 and peg.202 and peg.203 and peg.2031 and peg.204 and peg.205 and peg.206 and peg.207 and peg.208 and peg.212 and peg.2129 and peg.213 and peg.214 and peg.2140 and peg.2145 and peg.216 and peg.2213 and peg.2293 and peg.2298 and peg.243 and peg.248 and peg.249 and peg.271 and peg.272 and peg.393 and peg.395 and peg.398 and peg.509 and peg.519 and peg.556 and peg.626 and peg.682 and peg.740 and peg.78 and peg.862 and peg.863) or (peg.10 and peg.1012 and peg.1170 and peg.1211 and peg.1327 and peg.1328 and peg.1393 and peg.1395 and peg.1396 and peg.1466 and peg.1501 and peg.1578 and peg.1805 and peg.187 and peg.1878 and peg.188 and peg.1887 and peg.189 and peg.190 and peg.1907 and peg.191 and peg.192 and peg.1921 and peg.1928 and peg.194 and peg.195 and peg.196 and peg.197 and peg.198 and peg.199 and peg.200 and peg.2006 and peg.201 and peg.2017 and peg.202 and peg.203 and peg.2031 and peg.204 and peg.205 and peg.206 and peg.207 and peg.208 and peg.212 and peg.2129 and peg.213 and peg.214 and peg.2140 and peg.2145 and peg.216 and peg.2213 and peg.2293 and peg.2298 and peg.243 and peg.248 and peg.249 and peg.271 and peg.272 and peg.393 and peg.395 and peg.398 and peg.509 and peg.519 and peg.556 and peg.626 and peg.682 and peg.740 and peg.78 and peg.862 and peg.863 and peg.876) | -
EFFLUX_cpd11463_c | Protein (cpd11463_c) => Protein (cpd11463_c_boundary) | cytosol | - | MODULAR_GAPFILLING | -
bio00020: Biomass | 3.97519e-06 NAD + 5.75838e-06 5-Methyltetrahydrofolate + 1.55164e-06 Anteisoheptadecanoyllipoteichoic acid (n=24), linked, glucose substituted + 8.89047e-06 Isoheptadecanoylcardiolipin (B. subtilis) + 1.66889e-05 Diisoheptadecanoylphosphatidylglycerol + 1.57353e-06 glycerol teichoic acid (n=45), linked, unsubstituted + 7.37137e-06 ACP + 5.06073e-06 GTP + 1.13852e-06 glycerol teichoic acid (n=45), linked, D-ala substituted + 1.38621e-06 Stearoyllipoteichoic acid (n=24), linked, N-acetyl-D-glucosamine + 1.77809e-05 Spermidine + 1.66889e-05 Dianteisoheptadecanoylphosphatidylglycerol + 0.000109649 Mg + 8.40653e-07 glycerol teichoic acid (n=45), linked, glucose substituted + 7.26956e-06 GMP + 8.17261e-06 CMP + 8.54993e-06 Stearoylcardiolipin (B. subtilis) + 0.05 mRNA + 40 H2O + 40 ATP + 1.49522e-05 PPi + 2.92398e-05 Putrescine + 6.6387e-06 Peptidoglycan polymer (n subunits) + 6.74764e-05 K+ + 5.58722e-06 10-Formyltetrahydrofolate + 3.36089e-06 FAD + 5.48246e-06 CTP + 9.86497e-07 tcam + 4.69925e-05 fe3 + 5.94036e-06 Tetrahydrofolate + 1.42401e-05 Bactoprenyl diphosphate + 4.04858e-05 Zn2+ + 1.39031e-06 Anteisoheptadecanoyllipoteichoic acid (n=24), linked, N-acetyl-D-glucosamine + 2.08988e-06 Anteisoheptadecanoyllipoteichoic acid (n=24), linked, D-alanine substituted + 2.8654e-06 Isoheptadecanoyllipoteichoic acid (n=24), linked, unsubstituted + 4.69925e-05 Fe2+ + 3.44448e-06 CoA + 4.4603e-05 Co2+ + 8.59993e-06 GSH + 2.08063e-06 Stearoyllipoteichoic acid (n=24), linked, D-alanine substituted + 6.59544e-06 S-Adenosyl-L-methionine + 3.55139e-06 NADP + 7.60572e-06 AMP + 4.17711e-05 Cu2+ + 6.22123e-06 TPP + 2.74123e-05 Sulfate + 7.5188e-05 Cl- + 2.08988e-06 Isoheptadecanoyllipoteichoic acid (n=24), linked, D-alanine substituted + 4.78469e-05 Mn2+ + 6.56254e-06 CDP + 0.025 DNA + 6.57895e-05 Ca2+ + 8.89047e-06 Anteisoheptadecanoylcardiolipin (B. subtilis) + 2.84803e-06 Stearoyllipoteichoic acid (n=24), linked, unsubstituted + 1.54653e-06 Stearoyllipoteichoic acid (n=24), linked, glucose substituted + 1.06975e-05 Pyridoxal phosphate + 2.8654e-06 Anteisoheptadecanoyllipoteichoic acid (n=24), linked, unsubstituted + 0.5 Protein + 1.55164e-06 Isoheptadecanoyllipoteichoic acid (n=24), linked, glucose substituted + 1.39031e-06 Isoheptadecanoyllipoteichoic acid (n=24), linked, N-acetyl-D-glucosamine + 5.9673e-06 GDP + 6.99888e-06 Riboflavin + 1.60875e-05 Phosphatidylglycerol dioctadecanoyl => 40 H+ + 40 Phosphate + 1.01914e-05 Peptidoglycan polymer (n-1 subunits) + 40 ADP + 7.37137e-06 apo-ACP | cytosol | - | BOF | -
rxn10571: magnesium transport via ABC system | Mg [extracellular] + H2O [cytosol] + ATP [cytosol] => Mg [cytosol] + Phosphate [cytosol] + H+ [cytosol] + ADP [cytosol] | several | 3.6.3.2, 7.2.2.m | UNIVERSAL | -
EFFLUX_cpd00254_c | Mg (cpd00254_c) => Mg (cpd00254_c_boundary) | cytosol | - | MODULAR_GAPFILLING | -
rxn10042: ATP synthase (four protons for one ATP) | ADP [cytosol] + Phosphate [cytosol] + 4 H+ [extracellular] <=> H2O [cytosol] + 3 H+ [cytosol] + ATP [cytosol] | several | 3.6.3.14, 7.1.2.2 | peg.1358 and peg.1359 and peg.1360 and peg.1361 and peg.1362 and peg.1363 and peg.1364 and peg.1365 | -
rxn01209: 5-Formyltetrahydrofolate:10-Formyltetrahydrofolate isomerase | 10-Formyltetrahydrofolate + ADP + H+ + Phosphate => 5-Formyltetrahydrofolate + H2O + ATP | cytosol | - | MODULAR_GAPFILLING | -
rxn01208: 2-Oxo-4-methyl-3-carboxypentanoate decarboxylation | 2-isopropyl-3-oxosuccinate + H+ => 4MOP + CO2 | cytosol | - | none (spontaneous) | -
rxn10954: C180SN | 16 NADPH + 7 Malonyl-acyl-carrierprotein- + Acetoacetyl-ACP + 23 H+ => 16 NADP + 7 ACP + 8 H2O + 7 CO2 + Octadecanoyl-ACP | cytosol | - | GAPFILLING | -
EFFLUX_cpd11493_c | 0.001 ACP => 0.001 apo-ACP | cytosol | - | MODULAR_GAPFILLING | -
EFFLUX_cpd15669_c | 0.001 glycerol teichoic acid (n=45), linked, glucose substituted => 0.001 Peptidoglycan polymer (n-1 subunits) | cytosol | - | MODULAR_GAPFILLING | -
rxn05680: Xanthosine transport via proton symport | Xanthosine [extracellular] + H+ [extracellular] <=> Xanthosine [cytosol] + H+ [cytosol] | several | - | MODULAR_GAPFILLING | -
EX_cpd00182_e: EX Adenosine e | Adenosine (cpd00182_e) <=> Adenosine (cpd00182_e_boundary) | extracellular | - | MODULAR_GAPFILLING | -
EFFLUX_cpd00034_c | Zn2+ (cpd00034_c) => Zn2+ (cpd00034_c_boundary) | cytosol | - | MODULAR_GAPFILLING | -
rxn05145: Orthophosphate-ABC transport | H2O [cytosol] + ATP [cytosol] + Phosphate [extracellular] <=> 2 Phosphate [cytosol] + H+ [cytosol] + ADP [cytosol] | several | 3.6.3.27, 3.A.1.7.-, 7.3.2.1 | (peg.1252 and peg.1253 and peg.1255 and peg.1256) or (peg.1893 and peg.1895 and peg.2190) | -
rxn00701: UDPglucose:alpha-D-galactose-1-phosphate uridylyltransferase | D-Galactose 1-phosphate + UDP-glucose <=> Glucose-1-phosphate + UDP-galactose | cytosol | 2.7.7.12 | MODULAR_GAPFILLING | -
EX_cpd00185_e: EX D-Arabinose e | D-Arabinose (cpd00185_e) <=> D-Arabinose (cpd00185_e_boundary) | extracellular | - | MODULAR_GAPFILLING | -
EX_cpd00492_e: EX N-Acetyl-D-mannosamine e | N-Acetyl-D-mannosamine (cpd00492_e) <=> N-Acetyl-D-mannosamine (cpd00492_e_boundary) | extracellular | - | MODULAR_GAPFILLING | -
EX_cpd15585_e: EX beta-Methylglucoside e | beta-Methylglucoside (cpd15585_e) <=> beta-Methylglucoside (cpd15585_e_boundary) | extracellular | - | MODULAR_GAPFILLING | -
rxn04133 | H2O + 5-Hydroxyisourate => Allantoin + CO2 | cytosol | - | none (spontaneous) | -
rxn02761: (S)(+)-Allantoin racemase | Allantoin <=> (R)-Allantoin | cytosol | 5.1.99.3 | MODULAR_GAPFILLING | -
EFFLUX_cpd00039_c | L-Lysine (cpd00039_c) => L-Lysine (cpd00039_c_boundary) | cytosol | - | MODULAR_GAPFILLING | -
EFFLUX_cpd00205_c | K+ (cpd00205_c) => K+ (cpd00205_c_boundary) | cytosol | - | MODULAR_GAPFILLING | -
EFFLUX_cpd15668_c | 0.001 glycerol teichoic acid (n=45), linked, D-ala substituted => 0.001 Peptidoglycan polymer (n-1 subunits) | cytosol | - | MODULAR_GAPFILLING | -
rxn02597: Stachyose fructohydrolase | H2O + Stachyose => Manninotriose + arabino-Hexulose_C6H12O6 | cytosol | 3.2.1.26 | MODULAR_GAPFILLING | -
EFFLUX_cpd11459_c | tcam (cpd11459_c) => tcam (cpd11459_c_boundary) | cytosol | - | MODULAR_GAPFILLING | -
rxn02269: (S)-3-methyl-2-oxopentanoate:NAD+ 2-oxidoreductase | NAD + CoA + 3MOP <=> 2-Methylbutyryl-CoA + NADH + CO2 | cytosol | 1.2.1.-, 1.2.1.25 | GAPFILLING | -
rxn02271: (S)-2-methylbutanoyl-CoA:enzyme N6-(dihydrolipoyl)lysine | Enzyme N6-(dihydrolipoyl)lysine + 2-Methylbutyryl-CoA <=> S-(2-Methylbutanoyl)-dihydrolipoamide + CoA | cytosol | 2.3.1.168 | MODULAR_GAPFILLING | -
rxn02950: (S)-3-Methyl-2-oxopentanoate:[dihydrolipoyllysine-residue | Enzyme N6-(lipoyl)lysine + H+ + 3MOP <=> S-(2-Methylbutanoyl)-dihydrolipoamide + CO2 | cytosol | - | MODULAR_GAPFILLING | -
rxn10139: Acetaldehyde dehydrogenase | 2 H+ + 2 NADH + Acetyl-CoA => Ethanol + 2 NAD + CoA | cytosol | - | MODULAR_GAPFILLING | -
EFFLUX_cpd15766_c | Stearoyllipoteichoic acid (n=24), linked, N-acetyl-D-glucosamine (cpd15766_c) => Stearoyllipoteichoic acid (n=24), linked, N-acetyl-D-glucosamine (cpd15766_c_boundary) | cytosol | - | MODULAR_GAPFILLING | -
EX_cpd00136_e: EX 4-Hydroxybenzoate e | 4-Hydroxybenzoate (cpd00136_e) <=> 4-Hydroxybenzoate (cpd00136_e_boundary) | extracellular | - | MODULAR_GAPFILLING | -
rxn05678: hydroquinone transport in/out via proton symport | Quinol [extracellular] + H+ [extracellular] <=> H+ [cytosol] + p-Benzosemiquinone_C6H6O2 [cytosol] | several | - | MODULAR_GAPFILLING | -
EFFLUX_cpd00557_c | Siroheme (cpd00557_c) => Siroheme (cpd00557_c_boundary) | cytosol | - | MODULAR_GAPFILLING | -
EX_cpd00141_e: EX Propanoate e | Propionate (cpd00141_e) <=> Propionate (cpd00141_e_boundary) | extracellular | - | MODULAR_GAPFILLING | -
EX_cpd00042_e: EX Glutathione e | GSH (cpd00042_e) <=> GSH (cpd00042_e_boundary) | extracellular | - | MODULAR_GAPFILLING | -
EX_cpd15584_e: EX alpha-Methyl-D-glucoside e | alpha-Methyl-D-glucoside (cpd15584_e) <=> alpha-Methyl-D-glucoside (cpd15584_e_boundary) | extracellular | - | MODULAR_GAPFILLING | -
EX_cpd01981_e: EX 5-Methylthio-D-ribose e | 5-Methylthio-D-ribose (cpd01981_e) <=> 5-Methylthio-D-ribose (cpd01981_e_boundary) | extracellular | - | MODULAR_GAPFILLING | -
rxn00140: Adenosine 3',5'-phosphate 5'-nucleotidohydrolase | H2O + cAMP => AMP | cytosol | 3.1.4.17, 3.1.4.53 | MODULAR_GAPFILLING | -
EFFLUX_cpd15432_c | core oligosaccharide lipid A (cpd15432_c) => core oligosaccharide lipid A (cpd15432_c_boundary) | cytosol | - | MODULAR_GAPFILLING | -
EFFLUX_cpd15722_c | Diisoheptadecanoylphosphatidylglycerol (cpd15722_c) => Diisoheptadecanoylphosphatidylglycerol (cpd15722_c_boundary) | cytosol | - | MODULAR_GAPFILLING | -
EFFLUX_cpd00006_c | NADP (cpd00006_c) => NADP (cpd00006_c_boundary) | cytosol | - | MODULAR_GAPFILLING | -
rxn04040: ATP:1D-myo-inositol-1,4,5-trisphosphate 6-phosphotransferase | Ins(1,4,5)P3 + ATP <=> Inositol 1,4,5,6-tetrakisphosphate + ADP | cytosol | 2.7.1.151 | MODULAR_GAPFILLING | -
rxn04041: ATP:1D-myo-inositol-1,4,5-trisphosphate 6-phosphotransferase | Inositol 1,4,5,6-tetrakisphosphate + ATP <=> ADP + Inositol 1,3,4,5,6-pentakisphosphate | cytosol | 2.7.1.151 | MODULAR_GAPFILLING | -
rxn03519: ATP:1D-myo-inositol 1,3,4,5,6-pentakisphosphate 2-phosphotransferase | Phytate + ADP <=> Inositol 1,3,4,5,6-pentakisphosphate + ATP | cytosol | 2.7.1.158 | MODULAR_GAPFILLING | -
EFFLUX_cpd00041_c | L-Aspartate (cpd00041_c) => L-Aspartate (cpd00041_c_boundary) | cytosol | - | MODULAR_GAPFILLING | -
EFFLUX_cpd15767_c | Isoheptadecanoyllipoteichoic acid (n=24), linked, N-acetyl-D-glucosamine (cpd15767_c) => Isoheptadecanoyllipoteichoic acid (n=24), linked, N-acetyl-D-glucosamine (cpd15767_c_boundary) | cytosol | - | MODULAR_GAPFILLING | -
rxn12549: 4-Hydroxybenzoate transport via proton symport | 4-Hydroxybenzoate [extracellular] + H+ [extracellular] <=> 4-Hydroxybenzoate [cytosol] + H+ [cytosol] | several | - | MODULAR_GAPFILLING | -
EFFLUX_cpd00149_c | Co2+ (cpd00149_c) => Co2+ (cpd00149_c_boundary) | cytosol | - | MODULAR_GAPFILLING | -
rxn05555: iron (II) transport via ABC system | Fe2+ [extracellular] + H2O [cytosol] + ATP [cytosol] => ADP [cytosol] + Phosphate [cytosol] + Fe2+ [cytosol] + H+ [cytosol] | several | - | UNIVERSAL | -
EFFLUX_cpd10515_c | Fe2+ (cpd10515_c) => Fe2+ (cpd10515_c_boundary) | cytosol | - | MODULAR_GAPFILLING | -
EFFLUX_cpd00002_c | ATP (cpd00002_c) => ATP (cpd00002_c_boundary) | cytosol | - | MODULAR_GAPFILLING | -
EFFLUX_cpd15768_c | Anteisoheptadecanoyllipoteichoic acid (n=24), linked, N-acetyl-D-glucosamine (cpd15768_c) => Anteisoheptadecanoyllipoteichoic acid (n=24), linked, N-acetyl-D-glucosamine (cpd15768_c_boundary) | cytosol | - | MODULAR_GAPFILLING | -
EX_cpd15302_c: EX_glycogenn-1 | glycogen(n-1) (cpd15302_c) <=> glycogen(n-1) (cpd15302_c_boundary) | cytosol | - | MODULAR_GAPFILLING | -
rxn00792: Biotin:CoA ligase (AMP-forming) | PPi + Biotinyl-5-AMP => H+ + ATP + BIOT | cytosol | 6.2.1.11, 6.3.4.10, 6.3.4.11 | peg.1713 | -
EFFLUX_cpd00104_c: Efflux Biotin | BIOT (cpd00104_c) => BIOT (cpd00104_c_boundary) | cytosol | - | MODULAR_GAPFILLING | -
rxn00793: Biotin:CoA ligase (AMP-forming) | BIOT + ATP + CoA + H+ => PPi + AMP + Biotinyl-CoA | cytosol | 6.2.1.11 | MODULAR_GAPFILLING | -
rxn02669: Biotinyl-5'-AMP:CoA ligase (AMP-forming) | CoA + Biotinyl-5-AMP <=> AMP + Biotinyl-CoA | cytosol | 6.2.1.11 | MODULAR_GAPFILLING | -
rxn01676: dTTP:alpha-D-galactose-1-phosphate thymidylyltransferase | TTP + D-Galactose 1-phosphate <=> dTDP-galactose + PPi | cytosol | 2.7.7.32 | MODULAR_GAPFILLING | -
rxn02138: dTDPglucose 4-epimerase | dTDPglucose <=> dTDP-galactose | cytosol | 5.1.3.2 | MODULAR_GAPFILLING | -
rxn05064: carbamate hydro-lyase | Carbamate + 2 H+ => NH3 + CO2 | cytosol | 3.5.1.110, 4.2.1.104 | none (spontaneous) | -
rxn10098: Fatty acid biosynthesis (n-C12:0) | Acetoacetyl-ACP + 10 NADPH + 14 H+ + 4 Malonyl-acyl-carrierprotein- => 10 NADP + Dodecanoyl-ACP + 4 ACP + 5 H2O + 4 CO2 | cytosol | - | MODULAR_GAPFILLING | -
rxn10099: Fatty acid biosynthesis (n-C16:0) | 14 NADPH + 20 H+ + Acetoacetyl-ACP + 6 Malonyl-acyl-carrierprotein- => Palmitoyl-ACP + 14 NADP + 6 ACP + 7 H2O + 6 CO2 | cytosol | - | MODULAR_GAPFILLING | -
rxn10097: Fatty acid biosynthesis (n-C14:0) | 12 NADPH + 5 Malonyl-acyl-carrierprotein- + 17 H+ + Acetoacetyl-ACP => 12 NADP + Myristoyl-ACP + 5 ACP + 5 CO2 + 6 H2O | cytosol | - | MODULAR_GAPFILLING | -
rxn10095: 4-amino-2-methyl-5-phosphomethylpyrimidine synthetase | AIR + H2O => 2 Formate + 4-Amino-5-phosphomethyl-2-methylpyrimidine + 5 H+ | cytosol | - | MODULAR_GAPFILLING | -
rxn05669: L-valine transport in via proton symport | L-Valine [extracellular] + H+ [extracellular] <=> H+ [cytosol] + L-Valine [cytosol] | several | - | peg.551 | -
rxn07961: 2-acyl-glycerophospho-glycerol acyltransferase (n-C14:0) | Myristic acid + 2-Acyl-sn-glycero-3-phosphoglycerol tetradecanoyl + H+ + ATP <=> PPi + Phosphatidylglycerol ditetradecanoyl + AMP | cytosol | 2.3.1.40 | MODULAR_GAPFILLING | -
EFFLUX_cpd00003_c | NAD (cpd00003_c) => NAD (cpd00003_c_boundary) | cytosol | - | MODULAR_GAPFILLING | -
EFFLUX_cpd00132_c | L-Asparagine (cpd00132_c) => L-Asparagine (cpd00132_c_boundary) | cytosol | - | MODULAR_GAPFILLING | -
rxn09225: rhamnosyltransferase I (LPS core biosynthesis) | dTDP-rhamnose + kdo-phospho-heptosyl-phospho-heptosyl-heptosyl-kdo2-lipidA => inner core oligosaccharide lipid A + dTDP | cytosol | - | MODULAR_GAPFILLING | -
rxn00310: L-Lysine:oxygen oxidoreductase(deaminating) | H2O + L-Lysine + O2 => NH3 + H2O2 + 2-Oxo-6-aminocaproate | cytosol | 1.4.3.14 | MODULAR_GAPFILLING | -
rxn02916: 6-Amino-2-oxohexanoate cyclation | 2-Oxo-6-aminocaproate => delta1-Piperideine-2-carboxylate + H+ + H2O | cytosol | - | none (spontaneous) | -
rxn00308: L-lysine:NAD+ oxidoreductase (deaminating, cyclizing) | NAD + L-Lysine <=> delta1-Piperideine-2-carboxylate + NADH + NH3 + 2 H+ | cytosol | 1.4.1.15 | MODULAR_GAPFILLING | -
rxn09174: Propanoyl-CoA: succinate CoA-transferase | Propionyl-CoA + Succinate => Succinyl-CoA + Propionate | cytosol | 2.8.3.- | MODULAR_GAPFILLING | -
rxn05634: propionate transport in/out via proton symport | H+ [extracellular] + Propionate [extracellular] <=> Propionate [cytosol] + H+ [cytosol] | several | 2.A.20.-.- | MODULAR_GAPFILLING | -
rxn05244: Branched chain amino acid:H+ symporter (Isoleucine) | L-Isoleucine [extracellular] + H+ [extracellular] <=> H+ [cytosol] + L-Isoleucine [cytosol] | several | - | peg.551 | -
rxn05243: Branched chain amino acid:H+ symporter (Leucine) | L-Leucine [extracellular] + H+ [extracellular] <=> H+ [cytosol] + L-Leucine [cytosol] | several | - | peg.551 | -
rxn05237: Cysteine uptake | L-Cysteine [extracellular] + H2O [cytosol] + ATP [cytosol] => L-Cysteine [cytosol] + Phosphate [cytosol] + H+ [cytosol] + ADP [cytosol] | several | 3.6.3.21 | (peg.146) or (peg.2290) | -
EFFLUX_cpd00084_c | L-Cysteine (cpd00084_c) => L-Cysteine (cpd00084_c_boundary) | cytosol | - | MODULAR_GAPFILLING | -
rxn09310: thiazole phosphate synthesis | L-Cysteine + ATP + 1-deoxy-D-xylulose5-phosphate + DL-Tyrosine_C9H11NO3 => PPi + AMP + L-Alanine + 4-Hydroxy-benzylalcohol + H2O + CO2 + 4-Methyl-5--2-phosphoethyl-thiazole | cytosol | - | peg.1001 | -
EFFLUX_cpd00035_c | L-Alanine (cpd00035_c) => L-Alanine (cpd00035_c_boundary) | cytosol | - | MODULAR_GAPFILLING | -
rxn12376: transport of 4-hydroxybenzyl alcohol [extraorganism-cytosol](passive) | 4-Hydroxy-benzylalcohol [cytosol] => 4-Hydroxy-benzylalcohol [extracellular] | several | - | MODULAR_GAPFILLING | -
EX_cpd15378_e: EX_4-Hydroxy-benzyl alcohol_e | 4-Hydroxy-benzylalcohol (cpd15378_e) <=> 4-Hydroxy-benzylalcohol (cpd15378_e_boundary) | extracellular | - | MODULAR_GAPFILLING | -
EFFLUX_cpd15759_c | Anteisoheptadecanoyllipoteichoic acid (n=24), linked, glucose substituted (cpd15759_c) => Anteisoheptadecanoyllipoteichoic acid (n=24), linked, glucose substituted (cpd15759_c_boundary) | cytosol | - | MODULAR_GAPFILLING | -
EX_cpd01217_e: EX Xanthosine e | Xanthosine (cpd01217_e) <=> Xanthosine (cpd01217_e_boundary) | extracellular | - | MODULAR_GAPFILLING | -
EFFLUX_cpd15798_c | Anteisopentadecanoylcardiolipin (B. subtilis) (cpd15798_c) => Anteisopentadecanoylcardiolipin (B. subtilis) (cpd15798_c_boundary) | cytosol | - | MODULAR_GAPFILLING | -
rxn02666: L-2-amino-3-oxobutanoate decarboxylation (spontaneous) | L-2-Amino-acetoacetate + H+ => CO2 + Aminoacetone | cytosol | - | none (spontaneous) | -
EFFLUX_cpd15757_c | Stearoyllipoteichoic acid (n=24), linked, glucose substituted (cpd15757_c) => Stearoyllipoteichoic acid (n=24), linked, glucose substituted (cpd15757_c_boundary) | cytosol | - | MODULAR_GAPFILLING | -
EFFLUX_cpd15793_c | Stearoylcardiolipin (B. subtilis) (cpd15793_c) => Stearoylcardiolipin (B. subtilis) (cpd15793_c_boundary) | cytosol | - | MODULAR_GAPFILLING | -
EFFLUX_cpd15795_c | Anteisoheptadecanoylcardiolipin (B. subtilis) (cpd15795_c) => Anteisoheptadecanoylcardiolipin (B. subtilis) (cpd15795_c_boundary) | cytosol | - | MODULAR_GAPFILLING | -
EFFLUX_cpd00051_c | L-Arginine (cpd00051_c) => L-Arginine (cpd00051_c_boundary) | cytosol | - | MODULAR_GAPFILLING | -
EFFLUX_cpd15797_c | Isopentadecanoylcardiolipin (B. subtilis) (cpd15797_c) => Isopentadecanoylcardiolipin (B. subtilis) (cpd15797_c_boundary) | cytosol | - | MODULAR_GAPFILLING | -
EFFLUX_cpd00053_c | L-Glutamine (cpd00053_c) => L-Glutamine (cpd00053_c_boundary) | cytosol | - | MODULAR_GAPFILLING | -
rxn01664: 2-Aminoadipate 6-semialdehyde | 2-Aminoadipate 6-semialdehyde => H2O + H+ + delta1-Piperideine-6-L-carboxylate | cytosol | 1.4.1.18 | none (spontaneous) | -
EFFLUX_cpd00056_c | TPP (cpd00056_c) => TPP (cpd00056_c_boundary) | cytosol | - | MODULAR_GAPFILLING | -
EX_cpd00039_e: EX L-Lysine e | L-Lysine (cpd00039_e) <=> L-Lysine (cpd00039_e_boundary) | extracellular | - | MODULAR_GAPFILLING | -
EFFLUX_cpd00058_c | Cu2+ (cpd00058_c) => Cu2+ (cpd00058_c_boundary) | cytosol | - | MODULAR_GAPFILLING | -
EFFLUX_cpd00099_c | Cl- (cpd00099_c) => Cl- (cpd00099_c_boundary) | cytosol | - | MODULAR_GAPFILLING | -
EFFLUX_cpd00357_c | TTP (cpd00357_c) => TTP (cpd00357_c_boundary) | cytosol | - | MODULAR_GAPFILLING | -
rxn09219: quinol monooxygenase (Ubiquinol-8) | Ubiquinol-8 + 2 O2 => 2 O2- + Ubiquinone-8 | cytosol | - | MODULAR_GAPFILLING | -
rxn09064: Phosphatidate phosphatase (n-C14:1) | H2O + 1,2-ditetradec-7-enoyl-sn-glycerol 3-phosphate => Phosphate + 1,2-Diacyl-sn-glycerol ditetradec-7-enoyl + H+ | cytosol | 3.1.3.4 | MODULAR_GAPFILLING | -
EFFLUX_cpd15799_c | Isohexadecanoylcardiolipin (B. subtilis) (cpd15799_c) => Isohexadecanoylcardiolipin (B. subtilis) (cpd15799_c_boundary) | cytosol | - | MODULAR_GAPFILLING | -
rxn09066: Phosphatidate phosphatase (n-C16:1) | 1,2-dihexadec-9-enoyl-sn-glycerol 3-phosphate + H2O => H+ + 1,2-Diacyl-sn-glycerol dihexadec-9-enoyl + Phosphate | cytosol | 3.1.3.4 | MODULAR_GAPFILLING | -
rxn09068: Phosphatidate phosphatase (n-C18:1) | H2O + 1,2-dioctadec-11-enoyl-sn-glycerol 3-phosphate => 1,2-Diacyl-sn-glycerol dioctadec-11-enoyl + Phosphate + H+ | cytosol | 3.1.3.4 | MODULAR_GAPFILLING | -
EX_cpd00417_e: EX L-Arabitol e | L-Lyxitol (cpd00417_e) <=> L-Lyxitol (cpd00417_e_boundary) | extracellular | - | MODULAR_GAPFILLING | -
EX_cpd00851_e: EX trans-4-Hydroxy-L-proline e | trans-4-Hydroxy-L-proline (cpd00851_e) <=> trans-4-Hydroxy-L-proline (cpd00851_e_boundary) | extracellular | - | MODULAR_GAPFILLING | -
EX_cpd00415_e: EX Quinol e | Quinol (cpd00415_e) <=> Quinol (cpd00415_e_boundary) | extracellular | - | MODULAR_GAPFILLING | -
rxn08392: enoyl-[acyl-carrier-protein] reductase (NADH) (n-C16:0) | NADH + (2E)-Hexadecenoyl-[acp] + H+ => Palmitoyl-ACP + NAD | cytosol | 1.3.1.9 | MODULAR_GAPFILLING | -
EFFLUX_cpd15794_c | Isoheptadecanoylcardiolipin (B. subtilis) (cpd15794_c) => Isoheptadecanoylcardiolipin (B. subtilis) (cpd15794_c_boundary) | cytosol | - | MODULAR_GAPFILLING | -
EX_cpd00727_e: EX 2-Phosphoglycolate e | 2-Phosphoglycolate (cpd00727_e) <=> 2-Phosphoglycolate (cpd00727_e_boundary) | extracellular | - | MODULAR_GAPFILLING | -
EX_cpd00162_e: EX Ethanolamine e | Aminoethanol (cpd00162_e) <=> Aminoethanol (cpd00162_e_boundary) | extracellular | - | MODULAR_GAPFILLING | -